Phenylalanine metabolism in Bilophila sp. 4_1_30
Subsystem of 693988.0 (lanl/friendlyNets), a genome-scale metabolic model of Bilophila sp. 4_1_30. It holds 3 reactions and 20 genes.
The model file names no subsystems; reactions are grouped by the subsystem or pathway that their identifiers have in BiGG, VMH, KEGG or MetaCyc, so a group may be only a fragment of its pathway.

1. acetaldehyde:NAD+ oxidoreductase (CoA-acetylating) (rxn00171_c0), EC 1.2.1.10
   NAD + CoA + Acetaldehyde <=> NADH + Acetyl-CoA + H+  (cytosol)
   Genes: EGW42568.1 or EGW45252.1 or EGW44840.1 or EGW45879.1 or EGW45960.1 or EGW46086.1 or EGW44028.1 or EGW42080.1 or EGW45493.1 or EGW45293.1 or EGW45252.1 or EGW45293.1 or EGW45170.1

2. 4-hydroxy-2-oxopentanoate pyruvate-lyase (acetaldehyde-forming) (rxn00540_c0), EC 4.1.3.39
   Pyruvate + Acetaldehyde <=> 4-Hydroxy-2-oxovalerate  (cytosol)
   Genes: EGW44929.1

3. L-Phenylalanine:2-oxoglutarate aminotransferase (rxn00493_c0), EC 2.6.1.1, 2.6.1.5, 2.6.1.57
   2-Oxoglutarate + L-Phenylalanine <=> L-Glutamate + Phenylpyruvate  (cytosol)
   Genes: EGW45402.1 or EGW43269.1 or EGW43551.1 or EGW43460.1 or EGW44515.1 or EGW43269.1 or EGW42287.1 or EGW45609.1 or EGW42438.1